Cardiolipin Biosynthesis CL(i-13:0/a-25:0/i-14:0/18:2(9Z,11Z)) (SMP0056705, PW057623)

Organism: Homo sapiens
Category: Disease

Description
Cardiolipin (CL) is an important component of the inner mitochondrial membrane where it constitutes about 20% of the total lipid composition. It is essential for the optimal function of numerous enzymes that are involved in mitochondrial energy metabolism. (Wikipedia) Cardiolipin biosynthesis occurs mainly in the mitochondria, but there also exists an alternative synthesis route for CDP-diacylglycerol that takes place in the endoplasmic reticulum. This second route may supplement this pathway. All membrane-localized enzymes are coloured dark green in the image. First, dihydroxyacetone phosphate (or glycerone phosphate) from glycolysis is used by the cytosolic enzyme glycerol-3-phosphate dehydrogenase [NAD(+)] to synthesize sn-glycerol 3-phosphate. Second, the mitochondrial outer membrane enzyme glycerol-3-phosphate acyltransferase esterifies an acyl-group to the sn-1 position of sn-glycerol 3-phosphate to form 1-acyl-sn-glycerol 3-phosphate (lysophosphatidic acid or LPA). Third, the enzyme 1-acyl-sn-glycerol-3-phosphate acyltransferase converts LPA into phosphatidic acid (PA or 1,2-diacyl-sn-glycerol 3-phosphate) by esterifying an acyl-group to the sn-2 position of the glycerol backbone. PA is then transferred to the inner mitochondrial membrane to continue cardiolipin synthesis. Fourth, magnesium-dependent phosphatidate cytidylyltransferase catalyzes the conversion of PA into CDP-diacylglycerol. Fifth, CDP-diacylglycerol--glycerol-3-phosphate 3-phosphatidyltransferase synthesizes phosphatidylglycerophosphate (PGP). Sixth, phosphatidylglycerophosphatase and protein-tyrosine phosphatase dephosphorylates PGP to form phosphatidylglycerol (PG). Last, cardiolipin synthase catalyzes the synthesis of cardiolipin by transferring a phosphatidyl group from a second CDP-diacylglycerol to PG. It requires a divalent metal cation cofactor. Newly synthesized cardiolipins undergo remodeling, a process carried out by the enzyme tafazzin. A mutated tafazzin gene disrupts this post-synthetic remodeling and causes Barth syndrome (BTHS), an X-linked human disease (PMID: 16973164). BTHS patients seem to lack acyl specificity and consequently, many potential cardiolipin species can exist (PMID: 16226238).

Reactions and transport
1. NADH + Dihydroxyacetone phosphate + Hydrogen Ion => NAD + Glycerol 3-phosphate; catalyst: Glycerol-3-phosphate dehydrogenase [NAD(+)], cytoplasmic (GPD1)
2. Isotridecanoyl-CoA + Glycerol 3-phosphate => Coenzyme A + LPA(i-13:0/0:0); catalyst: Glycerol-3-phosphate acyltransferase 1, mitochondrial (GPAM)
3. LPA(i-13:0/0:0) + Anteisopentacosanoyl-CoA => Coenzyme A + PA(i-13:0/a-25:0); catalyst: 1-acyl-sn-glycerol-3-phosphate acyltransferase epsilon (AGPAT5)
4. Cytidine triphosphate + PA(i-13:0/a-25:0) => CDP-DG(i-13:0/a-25:0) + Pyrophosphate; catalyst: Phosphatidate cytidylyltransferase 2 (CDS2); EC 2.7.7.41
5. CDP-DG(i-13:0/a-25:0) + Glycerol 3-phosphate => Cytidine monophosphate + PGP(i-13:0/a-25:0); catalyst: CDP-diacylglycerol--glycerol-3-phosphate 3-phosphatidyltransferase, mitochondrial (PGS1); EC 2.7.8.5
6. Water + PGP(i-13:0/a-25:0) => PG(i-13:0/a-25:0) + Phosphate; catalyst: Phosphatidylglycerophosphatase and protein-tyrosine phosphatase 1 (PTPMT1)
7. CDP-DG(i-14:0/18:2(9Z,11Z)) + PG(i-13:0/a-25:0) => Cytidine monophosphate + CL(i-13:0/a-25:0/i-14:0/18:2(9Z,11Z)); catalyst: Cardiolipin synthase (CRLS1)

Linked pathways
Glycolysis via Dihydroxyacetone phosphate

Proteins
Phosphatidate cytidylyltransferase 2 (CDS2, O95674); Cardiolipin synthase (CRLS1, Q9UJA2); CDP-diacylglycerol--glycerol-3-phosphate 3-phosphatidyltransferase, mitochondrial (PGS1, Q32NB8); Glycerol-3-phosphate acyltransferase 1, mitochondrial (GPAM, Q9HCL2); Glycerol-3-phosphate dehydrogenase [NAD(+)], cytoplasmic (GPD1, P21695); Phosphatidylglycerophosphatase and protein-tyrosine phosphatase 1 (PTPMT1, Q8WUK0); 1-acyl-sn-glycerol-3-phosphate acyltransferase epsilon (AGPAT5, Q9NUQ2)

Metabolites
Anteisopentacosanoyl-CoA; CDP-DG(i-13:0/a-25:0); CDP-DG(i-14:0/18:2(9Z,11Z)); CL(i-13:0/a-25:0/i-14:0/18:2(9Z,11Z)); Coenzyme A; Cytidine monophosphate; Cytidine triphosphate; Dihydroxyacetone phosphate; Glycerol 3-phosphate; Hydrogen Ion; Isotridecanoyl-CoA; LPA(i-13:0/0:0); NAD; NADH; PA(i-13:0/a-25:0); PG(i-13:0/a-25:0); PGP(i-13:0/a-25:0); Phosphate; Pyrophosphate; Water

References
PMID 16678169, PMID 21173190, PMID 22409430, PMID 18238778, PMID 16460752, PMID 24549054, PMID 7772607, PMID 14702039, PMID 17974005